895_or_mb1_mdr_rdr_dp_mb2_lib_bz_fix (JorgeAEP/JorgeEspejel_MasterThesis): Galactose metabolism
Organism: an organism or community that the file does not name
3 reactions and 4 genes.
The model file names no subsystems; reactions are grouped by the subsystem or pathway that their identifiers have in BiGG, VMH, KEGG or MetaCyc, so a group may be only a fragment of its pathway.

1. Galactose-6-phosphate isomerase
   D-Galactose 6-phosphate <=> D-Tagatose 6-phosphate  (cytosol)
   Genes: OKGECE_02422

2. Aldose 1-epimerase (galactose), EC 5.1.3.3
   Beta D-Galactose => D-Galactose  (cytosol)
   Genes: OKGECE_02358 or OKGECE_02921

3. Raffinose galactohydrolase, EC 3.2.1.22
   H2O + Raffinose => D-Galactose + Sucrose  (cytosol)
   Genes: OKGECE_03418